# Cardiolipin Biosynthesis CL(18:1(11Z)/18:1(9Z)/22:5(4Z,7Z,10Z,13Z,16Z)/22:5(7Z,10Z,13Z,16Z,19Z)) (SMP0094120, PW095141)

Organism: Rattus norvegicus
Category: Metabolic

## Reactions
1. NADH + Dihydroxyacetone phosphate + Hydrogen Ion => NAD + Glycerol 3-phosphate; catalyst: Glycerol-3-phosphate dehydrogenase [NAD(+)], cytoplasmic (Gpd1l)
2. Glycerol 3-phosphate + cis-Vaccenoyl-CoA => Coenzyme A + LPA(18:1(11Z)/0:0); catalyst: Glycerol-3-phosphate acyltransferase 2, mitochondrial (Gpat2)
3. Oleoyl-CoA + LPA(18:1(11Z)/0:0) => Coenzyme A + PA(18:1(11Z)/18:1(9Z)); catalyst: 1-acylglycerol-3-phosphate O-acyltransferase 1
4. Transport: PA(18:1(11Z)/18:1(9Z)) [Mitochondrial Outer Membrane] => PA(18:1(11Z)/18:1(9Z)) [Mitochondrial Inner Membrane]
5. Cytidine triphosphate + PA(18:1(11Z)/18:1(9Z)) => CDP-DG(18:1(11Z)/18:1(9Z)) + Pyrophosphate; catalyst: Phosphatidate cytidylyltransferase (Cds2); EC 2.7.7.41
6. CDP-DG(18:1(11Z)/18:1(9Z)) + Glycerol 3-phosphate => Cytidine monophosphate + PGP(18:1(11Z)/18:1(9Z)); catalyst: CDP-diacylglycerol--glycerol-3-phosphate 3-phosphatidyltransferase (Pgs1); EC 2.7.8.5
7. PGP(18:1(11Z)/18:1(9Z)) + Water => PG(18:1(11Z)/18:1(9Z)) + Phosphate; catalyst: Phosphatidylglycerophosphatase and protein-tyrosine phosphatase 1 (Ptpmt1)
8. PG(18:1(11Z)/18:1(9Z)) + CDP-DG(22:5(4Z,7Z,10Z,13Z,16Z)/22:5(7Z,10Z,13Z,16Z,19Z)) => Cytidine monophosphate + CL(18:1(11Z)/18:1(9Z)/22:5(4Z,7Z,10Z,13Z,16Z)/22:5(7Z,10Z,13Z,16Z,19Z)); catalyst: Cardiolipin synthase (CMP-forming) (Crls1)

## Linked pathways
Glycolysis via Dihydroxyacetone phosphate

## Proteins
Phosphatidate cytidylyltransferase (Cds2, G3V8W2); Phosphatidylglycerophosphatase and protein-tyrosine phosphatase 1 (Ptpmt1, G3V7B6); CDP-diacylglycerol--glycerol-3-phosphate 3-phosphatidyltransferase (Pgs1, D4A5W8); Cardiolipin synthase (CMP-forming) (Crls1, Q5U2V5); Glycerol-3-phosphate dehydrogenase [NAD(+)] (Gpd1l, D3ZAP9); Glycerol-3-phosphate acyltransferase 2, mitochondrial (Gpat2, D3ZI76); 1-acylglycerol-3-phosphate O-acyltransferase 1

## Metabolites
CDP-DG(18:1(11Z)/18:1(9Z)); CDP-DG(22:5(4Z,7Z,10Z,13Z,16Z)/22:5(7Z,10Z,13Z,16Z,19Z)); CL(18:1(11Z)/18:1(9Z)/22:5(4Z,7Z,10Z,13Z,16Z)/22:5(7Z,10Z,13Z,16Z,19Z)); Coenzyme A; Cytidine monophosphate; Cytidine triphosphate; Dihydroxyacetone phosphate; Glycerol 3-phosphate; Hydrogen Ion; LPA(18:1(11Z)/0:0); NAD; NADH; Oleoyl-CoA; PA(18:1(11Z)/18:1(9Z)); PG(18:1(11Z)/18:1(9Z)); PGP(18:1(11Z)/18:1(9Z)); Phosphate; Pyrophosphate; Water; cis-Vaccenoyl-CoA

## Description
Cardiolipin (CL) is an important component of the inner mitochondrial membrane where it constitutes about 20% of the total lipid composition. It is essential for the optimal function of numerous enzymes that are involved in mitochondrial energy metabolism (Wikipedia). Cardiolipin biosynthesis occurs mainly in the mitochondria, but there also exists an alternative synthesis route for CDP-diacylglycerol that takes place in the endoplasmic reticulum. This second route may supplement this pathway. All membrane-localized enzymes are coloured dark green in the image. First, dihydroxyacetone phosphate (or glycerone phosphate) from glycolysis is used by the cytosolic enzyme glycerol-3-phosphate dehydrogenase [NAD(+)] to synthesize sn-glycerol 3-phosphate. Second, the mitochondrial outer membrane enzyme glycerol-3-phosphate acyltransferase esterifies an acyl-group to the sn-1 position of sn-glycerol 3-phosphate to form 1-acyl-sn-glycerol 3-phosphate (lysophosphatidic acid or LPA). Third, the enzyme 1-acyl-sn-glycerol-3-phosphate acyltransferase converts LPA into phosphatidic acid (PA or 1,2-diacyl-sn-glycerol 3-phosphate) by esterifying an acyl-group to the sn-2 position of the glycerol backbone. PA is then transferred to the inner mitochondrial membrane to continue cardiolipin synthesis. Fourth, magnesium-dependent phosphatidate cytidylyltransferase catalyzes the conversion of PA into CDP-diacylglycerol. Fifth, CDP-diacylglycerol--glycerol-3-phosphate 3-phosphatidyltransferase synthesizes phosphatidylglycerophosphate (PGP). Sixth, phosphatidylglycerophosphatase and protein-tyrosine phosphatase dephosphorylates PGP to form phosphatidylglycerol (PG). Last, cardiolipin synthase catalyzes the synthesis of cardiolipin by transferring a phosphatidyl group from a second CDP-diacylglycerol to PG. It requires a divalent metal cation cofactor.